SRR9220502.asm1 (Gibbons-Lab/2021_microbiome_course_data): Purine metabolism (De novo)
Organism: an organism or community that the file does not name
3 reactions and 4 genes.
The model file names no subsystems; reactions are grouped by the subsystem or pathway that their identifiers have in BiGG, VMH, KEGG or MetaCyc, so a group may be only a fragment of its pathway.

1. Phosphoribosylamine---glycine ligase (PPRGL), EC 6.3.4.13
   ATP + Glycine + 5-Phospho-beta-D-ribosylamine <=> ADP + N1-(5-Phospho-D-ribosyl)glycinamide + H+ + Phosphate  (cytosol)
   Genes: k141_109_2

2. Phosphoribosylformylglycinamidine cyclo-ligase (PRFGCL), EC 6.3.3.1
   ATP + 2-(Formamido)-N1-(5-phospho-D-ribosyl)acetamidine => ADP + 5-amino-1-(5-phospho-D-ribosyl)imidazole + Phosphate + H+  (cytosol)
   Genes: k141_116_233

3. Phosphoribosylaminoimidazole carboxylase  ATP dependent (AIRC1)
   5-amino-1-(5-phospho-D-ribosyl)imidazole + ATP + CO2 + H2O => 5-amino-1-(5-phospho-D-ribosyl)imidazole-4-carboxylate + ADP + 2 H+ + Phosphate  (cytosol)
   Genes: k141_69_24 and k141_69_25

Genes: k141_69_24, k141_69_25, k141_109_2, k141_116_233